# Cardiolipin Biosynthesis CL(i-12:0/i-13:0/i-24:0/a-17:0) (SMP0051695, PW052603)

Organism: Homo sapiens
Category: Disease

## Reactions and transport
1. NADH + Dihydroxyacetone phosphate + Hydrogen Ion => NAD + Glycerol 3-phosphate; catalyst: Glycerol-3-phosphate dehydrogenase [NAD(+)], cytoplasmic (GPD1)
2. Isododecanoyl-CoA + Glycerol 3-phosphate => Coenzyme A + LPA(i-12:0/0:0); catalyst: Glycerol-3-phosphate acyltransferase 1, mitochondrial (GPAM)
3. LPA(i-12:0/0:0) + Isotridecanoyl-CoA => PA(i-12:0/i-13:0) + Coenzyme A; catalyst: 1-acyl-sn-glycerol-3-phosphate acyltransferase epsilon (AGPAT5)
4. PA(i-12:0/i-13:0) + Cytidine triphosphate => Pyrophosphate + CDP-DG(i-12:0/i-13:0); catalyst: Phosphatidate cytidylyltransferase 2 (CDS2); EC 2.7.7.41
5. CDP-DG(i-12:0/i-13:0) + Glycerol 3-phosphate => Cytidine monophosphate + PGP(i-12:0/i-13:0); catalyst: CDP-diacylglycerol--glycerol-3-phosphate 3-phosphatidyltransferase, mitochondrial (PGS1); EC 2.7.8.5
6. Water + PGP(i-12:0/i-13:0) => PG(i-12:0/i-13:0) + Phosphate; catalyst: Phosphatidylglycerophosphatase and protein-tyrosine phosphatase 1 (PTPMT1)
7. CDP-DG(i-24:0/a-17:0) + PG(i-12:0/i-13:0) => Cytidine monophosphate + CL(i-12:0/i-13:0/i-24:0/a-17:0); catalyst: Cardiolipin synthase (CRLS1)

## Linked pathways
Glycolysis via Dihydroxyacetone phosphate

## Proteins
Phosphatidate cytidylyltransferase 2 (CDS2, O95674); Cardiolipin synthase (CRLS1, Q9UJA2); CDP-diacylglycerol--glycerol-3-phosphate 3-phosphatidyltransferase, mitochondrial (PGS1, Q32NB8); Glycerol-3-phosphate acyltransferase 1, mitochondrial (GPAM, Q9HCL2); Glycerol-3-phosphate dehydrogenase [NAD(+)], cytoplasmic (GPD1, P21695); Phosphatidylglycerophosphatase and protein-tyrosine phosphatase 1 (PTPMT1, Q8WUK0); 1-acyl-sn-glycerol-3-phosphate acyltransferase epsilon (AGPAT5, Q9NUQ2)

## Metabolites
CDP-DG(i-12:0/i-13:0); CDP-DG(i-24:0/a-17:0); CL(i-12:0/i-13:0/i-24:0/a-17:0); Coenzyme A; Cytidine monophosphate; Cytidine triphosphate; Dihydroxyacetone phosphate; Glycerol 3-phosphate; Hydrogen Ion; Isododecanoyl-CoA; Isotridecanoyl-CoA; LPA(i-12:0/0:0); NAD; NADH; PA(i-12:0/i-13:0); PG(i-12:0/i-13:0); PGP(i-12:0/i-13:0); Phosphate; Pyrophosphate; Water

## Summary
Cardiolipin (CL) is an important component of the inner mitochondrial membrane where it constitutes about 20% of the total lipid composition. It is essential for the optimal function of numerous enzymes that are involved in mitochondrial energy metabolism. (Wikipedia) Cardiolipin biosynthesis occurs mainly in the mitochondria, but there also exists an alternative synthesis route for CDP-diacylglycerol that takes place in the endoplasmic reticulum. This second route may supplement this pathway. All membrane-localized enzymes are coloured dark green in the image. First, dihydroxyacetone phosphate (or glycerone phosphate) from glycolysis is used by the cytosolic enzyme glycerol-3-phosphate dehydrogenase [NAD(+)] to synthesize sn-glycerol 3-phosphate. Second, the mitochondrial outer membrane enzyme glycerol-3-phosphate acyltransferase esterifies an acyl-group to the sn-1 position of sn-glycerol 3-phosphate to form 1-acyl-sn-glycerol 3-phosphate (lysophosphatidic acid or LPA). Third, the enzyme 1-acyl-sn-glycerol-3-phosphate acyltransferase converts LPA into phosphatidic acid (PA or 1,2-diacyl-sn-glycerol 3-phosphate) by esterifying an acyl-group to the sn-2 position of the glycerol backbone. PA is then transferred to the inner mitochondrial membrane to continue cardiolipin synthesis. Fourth, magnesium-dependent phosphatidate cytidylyltransferase catalyzes the conversion of PA into CDP-diacylglycerol. Fifth, CDP-diacylglycerol--glycerol-3-phosphate 3-phosphatidyltransferase synthesizes phosphatidylglycerophosphate (PGP). Sixth, phosphatidylglycerophosphatase and protein-tyrosine phosphatase dephosphorylates PGP to form phosphatidylglycerol (PG). Last, cardiolipin synthase catalyzes the synthesis of cardiolipin by transferring a phosphatidyl group from a second CDP-diacylglycerol to PG. It requires a divalent metal cation cofactor. Newly synthesized cardiolipins undergo remodeling, a process carried out by the enzyme tafazzin. A mutated tafazzin gene disrupts this post-synthetic remodeling and causes Barth syndrome (BTHS), an X-linked human disease (PMID: 16973164). BTHS patients seem to lack acyl specificity and consequently, many potential cardiolipin species can exist (PMID: 16226238).

## References
PMID 16678169, PMID 21173190, PMID 22409430, PMID 18238778, PMID 16460752, PMID 24549054, PMID 7772607, PMID 14702039, PMID 17974005